Model Exported from COBRA Toolbox (emilpaulitz/PCM): Glucosinolate biosynthesis
Organism: Arabidopsis thaliana
3 reactions and 2 genes.

reaction | equation | compartment | EC | gene rule | PMID
R01090: L-Leucine:2-oxoglutarate aminotransferase | alpha-Ketoglutarate, 2-Oxoglutarate + L-Leucine ⇌ Glutamate + 4-Methyl-2-oxopentanoate | chloroplast | 2.6.1.42 | LOC107796186 or LOC107824411 | -
R01214: L-Valine:2-oxoglutarate aminotransferase | alpha-Ketoglutarate, 2-Oxoglutarate + L-Valine ⇌ Glutamate + 3-Methyl-2-oxobutanoate | chloroplast | 2.6.1.42 | LOC107796186 or LOC107824411 | -
R02199: L-Isoleucine:2-oxoglutarate aminotransferase | alpha-Ketoglutarate, 2-Oxoglutarate + H+, proton + L-Isoleucine ⇌ Glutamate + (S)-3-Methyl-2-oxopentanoic acid | chloroplast | 2.6.1.42 | LOC107796186 or LOC107824411 | -